# Folate biosynthesis - Francisella tularensis subsp. mediasiatica FSC147
KEGG pathway ftm00790
Organism: Francisella tularensis subsp. mediasiatica FSC147 (Prokaryotes > Bacteria > other Gammaproteobacteria > Francisella)
Derived from the reference map by orthology, which does not show that the pathway is active here.
Class: Metabolism > Metabolism of cofactors and vitamins

Tetrahydrofolate biosynthesis, GTP => THF (module M00126, partly present):
1) GTP => Formamidopyrimidine nucleoside triphosphate. GTP + H2O <=> Formamidopyrimidine nucleoside triphosphate (R00428, EC 3.5.4.16). Catalysed by GTP cyclohydrolase IA: folE (FTM_0998).
2) Formamidopyrimidine nucleoside triphosphate => 2,5-Diaminopyrimidine nucleoside triphosphate. Formamidopyrimidine nucleoside triphosphate + H2O <=> 2,5-Diaminopyrimidine nucleoside triphosphate + Formate (R05046, EC 3.5.4.16). Catalysed by GTP cyclohydrolase IA: folE.
3) 2,5-Diaminopyrimidine nucleoside triphosphate <=> 2,5-Diamino-6-(5'-triphosphoryl-3',4'-trihydroxy-2'-oxopentyl)-amino-4-oxopyrimidine (R05048, EC 3.5.4.16). Catalysed by GTP cyclohydrolase IA: folE.
4) 2,5-Diamino-6-(5'-triphosphoryl-3',4'-trihydroxy-2'-oxopentyl)-amino-4-oxopyrimidine => 7,8-Dihydroneopterin 3'-triphosphate. 7,8-Dihydroneopterin 3'-triphosphate + H2O <=> 2,5-Diamino-6-(5'-triphosphoryl-3',4'-trihydroxy-2'-oxopentyl)-amino-4-oxopyrimidine (R04639, EC 3.5.4.16). Catalysed by GTP cyclohydrolase IA: folE.
5) 7,8-Dihydroneopterin 3'-triphosphate => Dihydroneopterin phosphate. Reaction R04638. No gene is listed for this step.
6) Dihydroneopterin phosphate => 7,8-Dihydroneopterin. Reaction R04621. No gene is listed for this step.
7) 7,8-Dihydroneopterin => 6-(Hydroxymethyl)-7,8-dihydropterin. 7,8-Dihydroneopterin <=> Glycolaldehyde + 6-(Hydroxymethyl)-7,8-dihydropterin (R03504, EC 4.1.2.25). Catalysed by 7,8-dihydroneopterin aldolase/epimerase/oxygenase: folB (FTM_1007).
8) 6-(Hydroxymethyl)-7,8-dihydropterin => 6-Hydroxymethyl-7,8-dihydropterin diphosphate. ATP + 6-(Hydroxymethyl)-7,8-dihydropterin <=> AMP + 6-Hydroxymethyl-7,8-dihydropterin diphosphate (R03503, EC 2.7.6.3). Catalysed by 2-amino-4-hydroxy-6-hydroxymethyldihydropteridine diphosphokinase / dihydropteroate synthase: FTM_1008.
9) From the product of step 7: 6-(Hydroxymethyl)-7,8-dihydropterin => Dihydropteroate. 6-(Hydroxymethyl)-7,8-dihydropterin + 4-Aminobenzoate <=> Dihydropteroate + H2O (R03066, EC 2.5.1.15). Catalysed by 2-amino-4-hydroxy-6-hydroxymethyldihydropteridine diphosphokinase / dihydropteroate synthase: FTM_1008.
10) From the product of step 8: 6-Hydroxymethyl-7,8-dihydropterin diphosphate => Dihydropteroate. 6-Hydroxymethyl-7,8-dihydropterin diphosphate + 4-Aminobenzoate <=> Diphosphate + Dihydropteroate (R03067, EC 2.5.1.15). Catalysed by 2-amino-4-hydroxy-6-hydroxymethyldihydropteridine diphosphokinase / dihydropteroate synthase: FTM_1008.
11) Dihydropteroate => Dihydrofolate. ATP + Dihydropteroate + L-Glutamate <=> ADP + Orthophosphate + Dihydrofolate (R02237, EC 6.3.2.12, 6.3.2.17). Catalysed by dihydrofolate synthase / folylpolyglutamate synthase: folC (FTM_0293).
12) Dihydrofolate <=> Tetrahydrofolate. Tetrahydrofolate + NAD+ <=> Dihydrofolate + NADH + H+ (R00936, EC 1.5.1.3). Catalysed by dihydrofolate reductase: folA (FTM_1540). Alternatively: Tetrahydrofolate + NADP+ <=> Dihydrofolate + NADPH + H+ (R00939, EC 1.5.1.3). Catalysed by dihydrofolate reductase: folA.

Further reactions:
- GTP => 2,5-Diamino-6-(5-phospho-D-ribosylamino)pyrimidin-4(3H)-one. GTP + 4 H2O <=> Formate + 2,5-Diamino-6-(5-phospho-D-ribosylamino)pyrimidin-4(3H)-one + 2 Orthophosphate (R00425, EC 3.5.4.25). Catalysed by 3,4-dihydroxy 2-butanone 4-phosphate synthase / GTP cyclohydrolase II: FTM_0047.
- 7,8-Dihydroneopterin => 7,8-Dihydroxanthopterin. 7,8-Dihydroneopterin + Oxygen <=> 7,8-Dihydroxanthopterin + Formate + Glycolaldehyde (R11037, EC 1.13.11.81). Catalysed by 7,8-dihydroneopterin aldolase/epimerase/oxygenase: folB.
- 7,8-Dihydroneopterin <=> 7,8-Dihydromonapterin (R11073, EC 5.1.99.8). Catalysed by 7,8-dihydroneopterin aldolase/epimerase/oxygenase: folB.
- Dihydrofolate <=> Folate. Dihydrofolate + NAD+ <=> Folate + NADH + H+ (R02235, EC 1.5.1.3). Catalysed by dihydrofolate reductase: folA.
- Folate => Tetrahydrofolate. Tetrahydrofolate + 2 NAD+ <=> Folate + 2 NADH + 2 H+ (R00937, EC 1.5.1.3). Catalysed by dihydrofolate reductase: folA.
- Tetrahydrofolate <=> THF-L-glutamate. ATP + Tetrahydrofolate + L-Glutamate <=> ADP + Orthophosphate + THF-L-glutamate (R00942, EC 6.3.2.17). Catalysed by dihydrofolate synthase / folylpolyglutamate synthase: folC.
- Folate => Tetrahydrofolate. Tetrahydrofolate + 2 NADP+ <=> Folate + 2 NADPH + 2 H+ (R00940, EC 1.5.1.3). Catalysed by dihydrofolate reductase: folA.
- Dihydrofolate <=> Folate. Dihydrofolate + NADP+ <=> Folate + NADPH + H+ (R02236, EC 1.5.1.3). Catalysed by dihydrofolate reductase: folA.
- 7,8-Dihydrobiopterin => Tetrahydrobiopterin. Tetrahydrobiopterin + NADP+ <=> 7,8-Dihydrobiopterin + NADPH + H+ (R11765, EC 1.5.1.3). Catalysed by dihydrofolate reductase: folA.
- Chorismate => 4-Amino-4-deoxychorismate. Chorismate + L-Glutamine <=> 4-Amino-4-deoxychorismate + L-Glutamate (R01716, EC 2.6.1.85). Catalysed by para-aminobenzoate synthetase / 4-amino-4-deoxychorismate lyase: FTM_1005.
- 4-Amino-4-deoxychorismate => 4-Aminobenzoate. 4-Amino-4-deoxychorismate <=> 4-Aminobenzoate + Pyruvate (R05553, EC 4.1.3.38). Catalysed by para-aminobenzoate synthetase / 4-amino-4-deoxychorismate lyase: FTM_1005.
- THF-polyglutamate <=> THF-polyglutamate. ATP + THF-polyglutamate(n) + L-Glutamate <=> ADP + Orthophosphate + THF-polyglutamate(n+1) (R04241, EC 6.3.2.17). Catalysed by dihydrofolate synthase / folylpolyglutamate synthase: folC.
